A KEGG organism pathway
Organism: Brucella abortus BER (Prokaryotes > Bacteria > Alphaproteobacteria > Brucella)
Projected from a reference pathway through KEGG orthologs, so not all of it need apply to this organism.

[Genes]
petA (DK51_2041): ubiquinol-cytochrome c reductase, iron-sulfur subunit [K00411; EC 7.1.1.8]
rocF (DK51_2917): arginase [K01476; EC 3.5.3.1]
DK51_2521: hypothetical protein [K01581; EC 4.1.1.17]

This pathway is Efferocytosis - Brucella abortus BER.
KEGG pathway babs04148
Class: Cellular Processes > Transport and catabolism
